One subsystem of AGORA2 Streptococcus agalactiae GB00874, a genome-scale metabolic model of Streptococcus agalactiae GB00874, version 2.01: 12 reactions and 15 genes.

1. 3-deoxy-D-arabino-heptulosonate 7-phosphate synthetase, EC 4.1.2.15
   D-Erythrose 4-phosphate + Water + Phosphoenolpyruvate => 2-Dehydro-3-deoxy-D-arabino-heptonate 7-phosphate + hydrogenphosphate  (cytosol)
   Genes: unknown genes and SAG0343_RS120040
   MetaNetX MNXR1486

2. 3-dehydroquinate synthase, EC 4.2.3.4
   2-Dehydro-3-deoxy-D-arabino-heptonate 7-phosphate => 3-Dehydroquinate + hydrogenphosphate  (cytosol)
   Genes: WP_001195735.1 or SAG0343_RS121430
   MetaNetX MNXR1594

3. 3-dehydroquinate dehydratase, irreversible, EC 4.2.1.10
   3-Dehydroquinate => 3-Dehydroshikimate + Water  (cytosol)
   Genes: SAG0343_RS121425
   MetaNetX MNXR55233

4. shikimate dehydrogenase, EC 1.1.1.25
   3-Dehydroshikimate + proton + Nicotinamide adenine dinucleotide phosphate - reduced <=> Nicotinamide adenine dinucleotide phosphate + Shikimate  (cytosol)
   Genes: SAG0343_RS120070 or WP_001086864.1
   MetaNetX MNXR55917

5. shikimate kinase, EC 2.7.1.71
   ATP + Shikimate => ADP + proton + Shikimate 5-phosphate  (cytosol)
   Genes: 1154934.3.1057_1.peg
   MetaNetX MNXR4842

6. 3-phosphoshikimate 1-carboxyvinyltransferase, EC 2.5.1.19
   Phosphoenolpyruvate + Shikimate 5-phosphate <=> 5-O-(1-Carboxyvinyl)-3-phosphoshikimate + hydrogenphosphate  (cytosol)
   Genes: 1154934.3.1058.peg
   MetaNetX MNXR4464

7. chorismate synthase, EC 4.2.3.5
   5-O-(1-Carboxyvinyl)-3-phosphoshikimate => chorismate + hydrogenphosphate  (cytosol)
   Genes: 1154934.3.133.peg
   MetaNetX MNXR1160

8. chorismate mutase, EC 5.4.99.5
   chorismate => Prephenate  (cytosol)
   Genes: 1154934.3.1845_10.peg
   MetaNetX MNXR1159

9. L-arogenate:2-oxoglutarate aminotransferase, EC 2.6.1.57
   L-Arogenate + Oxaloacetate <=> L-aspartate + Prephenate  (cytosol)
   Genes: 1154934.3.1082_18.peg or 1154934.3.1859_21.peg
   MetaNetX MNXR8691

10. 3,4-Dihydroxy-L-phenylalanine:2-oxoglutarate aminotransferase
   2 L-dopa + 2 2-Oxoglutarate <=> 2 3-(4-hydroxyphenyl)pyruvate + 2 L-glutamate + O2  (cytosol)
   Genes: serC

11. Phenylalanine Transaminase, EC 2.6.1.1, 2.6.1.42, 2.6.1.5, 2.6.1.57, 2.6.1.58, 2.6.1.9
   2-Oxoglutarate + L-phenylalanine <=> L-glutamate + keto-phenylpyruvate  (cytosol)
   Genes: 1154934.3.1082_18.peg or 1154934.3.1859_21.peg
   Rhea 25155; KEGG R00694; MetaNetX MNXR102631

12. L-Phenylalanine Carboxy-Lyase, EC 4.1.1.28, 4.1.1.53
   proton + L-phenylalanine => Carbon dioxide + 2-phenylethanamine  (cytosol)
   Genes: WP_000019267.1 or SAG0343_RS115445
   Rhea 19720; KEGG R00699; MetaNetX MNXR102650

Subsystem: Phenylalanine metabolism